ATP-driven transport in an organism or community that the file does not name
Subsystem of 163 (emmaatlls/git_repository_emma), a genome-scale metabolic model of an organism or community that the file does not name. It holds 10 reactions and 11 genes.
The model file names no subsystems; reactions are grouped by the subsystem or pathway that their identifiers have in BiGG, VMH, KEGG or MetaCyc, so a group may be only a fragment of its pathway.

1. L-arginine transport via ABC system (ARGabc), EC 3.6.3.21
   L-Arginine [extracellular space] + ATP [cytosol] + H2O [cytosol] => ADP [cytosol] + L-Arginine [cytosol] + H+ [cytosol] + Phosphate [cytosol]
   Genes: PLDIME_01785 or PLDIME_04451 or PLDIME_04640 or (PLDIME_02216 and PLDIME_04451) or (PLDIME_01784 and PLDIME_02216 and PLDIME_05762)

2. L-asparagine transport via ABC system (ASNabc)
   L-Asparagine [extracellular space] + ATP [cytosol] + H2O [cytosol] => ADP [cytosol] + L-Asparagine [cytosol] + H+ [cytosol] + Phosphate [cytosol]
   Genes: PLDIME_01785 or PLDIME_04451 or PLDIME_04640

3. Glycine transport via ABC system (GLYabc)
   ATP [cytosol] + Glycine [extracellular space] + H2O [cytosol] => ADP [cytosol] + Glycine [cytosol] + H+ [cytosol] + Phosphate [cytosol]
   Genes: PLDIME_01785 or PLDIME_04451 or PLDIME_04640

4. L-lysine transport via ABC system (LYSabc), EC 3.6.3.21
   ATP [cytosol] + H2O [cytosol] + L-Lysine [extracellular space] => ADP [cytosol] + H+ [cytosol] + L-Lysine [cytosol] + Phosphate [cytosol]
   Genes: PLDIME_01785 or PLDIME_02409 or PLDIME_04451 or PLDIME_04640

5. NAabc
   ATP [cytosol] + H2O [cytosol] + Sodium [extracellular space] => ADP [cytosol] + H+ [cytosol] + Sodium [cytosol] + Phosphate [cytosol]
   Genes: PLDIME_02422

6. PHEabc
   ATP [cytosol] + H2O [cytosol] + L-Phenylalanine [extracellular space] => ADP [cytosol] + H+ [cytosol] + L-Phenylalanine [cytosol] + Phosphate [cytosol]
   Genes: PLDIME_01785 or PLDIME_04451 or PLDIME_04640

7. L-serine transport via ABC system (SERabc)
   ATP [cytosol] + H2O [cytosol] + L-Serine [extracellular space] => ADP [cytosol] + H+ [cytosol] + Phosphate [cytosol] + L-Serine [cytosol]
   Genes: PLDIME_01785 or PLDIME_04451 or PLDIME_04640

8. L-threonine transport via ABC system (THRabc)
   ATP [cytosol] + H2O [cytosol] + L-Threonine [extracellular space] => ADP [cytosol] + H+ [cytosol] + Phosphate [cytosol] + L-Threonine [cytosol]
   Genes: PLDIME_01785 or PLDIME_04451 or PLDIME_04640 or (PLDIME_04169 and PLDIME_04414 and PLDIME_04415)

9. TRPabc
   ATP [cytosol] + H2O [cytosol] + L-Tryptophan [extracellular space] => ADP [cytosol] + H+ [cytosol] + Phosphate [cytosol] + L-Tryptophan [cytosol]
   Genes: PLDIME_01785 or PLDIME_04451 or PLDIME_04640

10. TYRabc
   ATP [cytosol] + H2O [cytosol] + L-Tyrosine [extracellular space] => ADP [cytosol] + H+ [cytosol] + Phosphate [cytosol] + L-Tyrosine [cytosol]
   Genes: PLDIME_01785 or PLDIME_04451 or PLDIME_04640

Genes: PLDIME_01785, PLDIME_04451, PLDIME_04640, PLDIME_02216, PLDIME_01784, PLDIME_05762, PLDIME_02409, PLDIME_02422, PLDIME_04169, PLDIME_04414, PLDIME_04415